1496.6001.PATRIC.KEGGprot.bhi (csbl/cdifficile_diet_interactions): Nicotinate and nicotinamide metabolism
Organism: an organism or community that the file does not name
16 reactions and 18 genes.
The model file names no subsystems; reactions are grouped by the subsystem or pathway that their identifiers have in BiGG, VMH, KEGG or MetaCyc, so a group may be only a fragment of its pathway.
The model names genes by KEGG entries, such as cdf:CD630_07940. These are probably homologs, not this organism's own genes.

reaction | equation | compartment | EC | gene rule | PMID
rxn32216_c: Nad(+) Synthetase | Deamido-NAD + ATP + NH3 => NAD + PPi + AMP + 2 H+ | cytosol | 6.3.1.5, 6.3.5.1 | cdf:CD630_07940 | -
rxn20003_c: L-Aspartate Oxidase | O2 + L-Aspartate => H2O2 + Iminoaspartate | cytosol | 1.4.3.16 | cdf:CD630_23710 | -
rxn20661_c: Quinolinate Synthase | Iminoaspartate + Glycerone-phosphate => Quinolinate + 2 H2O + Phosphate + H+ | cytosol | 2.5.1.72 | cdf:CD630_23720 | -
rxn38696_c: Rxnbwi-19.X | ATP + NAD <=> NADP + ADP + H+ | cytosol | 2.7.1.23 | cdf:CD630_10490 | -
rxn02523_c: Maleamate Amidohydrolase | Maleate + NH3 <=> Maleamate + H2O | cytosol | 3.5.1.107 | hdf:AArcSl_1053 | -
rxn01671_c: ATP:N-ribosylnicotinamide 5'-phosphotransferase | N-Ribosylnicotinamide + ATP <=> Nicotinamide ribonucleotide + ADP + H+ | cytosol | 2.7.1.22 | smf:Smon_0517 | -
rxn30860_c: Nicotinamide ribonucleotide phosphohydrolase | H2O + Nicotinamide ribonucleotide <=> Phosphate + N-Ribosylnicotinamide | cytosol | 3.1.3.5 | csh:Closa_3590 or tco:Theco_1499 or cdf:CD630_25370 or caqu:CAQU_08040 | -
rxn01646_c: N-Ribosylnicotinamide:orthophosphate ribosyltransferase | Phosphate + N-Ribosylnicotinamide <=> H+ + Nicotinamide + Ribose 1-phosphate | cytosol | 2.4.2.1 | ols:Olsu_1422 or cdc:CD196_1084 | -
rxn38280_c: Nicotinamidase | Nicotinamide + H2O <=> Niacin + NH3 | cytosol | 3.5.1.19, 3.5.1.4 | fia:NA23_04480 | -
rxn01647_c: Nicotinate D-ribonucleoside:orthophosphate ribosyltransferase | Nicotinate D-ribonucleoside + Phosphate <=> H+ + Niacin + Ribose 1-phosphate | cytosol | 2.4.2.1 | ols:Olsu_1422 or cdc:CD196_1084 | -
rxn31946_c: Nicotinate Phosphoribosyltransferase | PPi + Nicotinate ribonucleotide <=> PRPP + Niacin | cytosol | 2.4.2.11 | aaxa:NCTC10138_01451 or cdf:CD630_35430 | -
rxn01261_c: nicotinate:NADP+ 6-oxidoreductase (hydroxylating) | H2O + NADP + Niacin <=> 6-Hydroxynicotinate + NADPH + H+ | cytosol | 1.17.1.5 | dor:Desor_1381 | -
rxn15165_c: N-ribosylnicotinamide ribohydrolase | H2O + N-Ribosylnicotinamide => beta-D-Ribofuranose + H+ + Nicotinamide | cytosol | 3.2.2.-, 3.2.2.1 | cdf:CD630_16820 | -
rxn01669_c: Nicotinamide-D-ribonucleotide amidohydrolase | H2O + Nicotinamide ribonucleotide <=> NH3 + Nicotinate ribonucleotide | cytosol | 3.5.1.42 | cdf:CD630_14090 | -
rxn02400_c: Nicotinate D-ribonucleotide phosphohydrolase | Nicotinate ribonucleotide + H2O => Nicotinate D-ribonucleoside + Phosphate | cytosol | 3.1.3.5 | csh:Closa_3590 or tco:Theco_1499 or cdf:CD630_25370 or caqu:CAQU_08040 | -
rxn00105_c: ATP:nicotinamide-nucleotide adenylyltransferase | ATP + Nicotinamide ribonucleotide <=> NAD + PPi | cytosol | 2.7.7.1, 2.7.7.18 | - | -